One subsystem of Lactobacillus salivarius strain KLW003 (Tjmoutinho/Lactobacillus), a genome-scale metabolic model of Ligilactobacillus salivarius: 13 reactions and 15 genes.
The model file names no subsystems; reactions are grouped by the subsystem or pathway that their identifiers have in BiGG, VMH, KEGG or MetaCyc, so a group may be only a fragment of its pathway.

reaction | equation | compartment | EC | gene rule | PMID
ATP:D-ribose 5-phosphotransferase | ATP + D-Ribose <-> ADP + H+ + ribose-5-phosphate | cytosol | 2.7.1.15 | 1624__SBML_DOT^SBML_DOT__peg_._1375 | -
ATP:D-ribose-5-phosphate diphosphotransferase | ATP + ribose-5-phosphate <-> AMP + H+ + PRPP | cytosol | 2.7.6.1 | 1624__SBML_DOT^SBML_DOT__peg_._1471 or 1624__SBML_DOT^SBML_DOT__peg_._1676 | -
Sedoheptulose-7-phosphate:D-glyceraldehyde-3-phosphate glycolaldehyde transferase | Glyceraldehyde3-phosphate + Sedoheptulose7-phosphate <-> ribose-5-phosphate + D-Xylulose5-phosphate | cytosol | 2.2.1.1 | 1624__SBML_DOT^SBML_DOT__peg_._290 | -
D-Ribose 1,5-phosphomutase | Ribose 1-phosphate <-> ribose-5-phosphate | cytosol | 5.4.2.2, 5.4.2.7 | 1624__SBML_DOT^SBML_DOT__peg_._2407 | -
D-Ribulose-5-phosphate 3-epimerase | D-Ribulose5-phosphate <-> D-Xylulose5-phosphate | cytosol | 5.1.3.1 | 1624__SBML_DOT^SBML_DOT__peg_._334 or 1624__SBML_DOT^SBML_DOT__peg_._481 | -
D-Xylulose 5-phosphate D-glyceraldehyde-3-phosphate-lyase (adding phosphate; acetyl-phosphate-forming) | Phosphate + D-Xylulose5-phosphate -> H2O + Glyceraldehyde3-phosphate + Acetylphosphate | cytosol | 4.1.2.22, 4.1.2.9 | 1624__SBML_DOT^SBML_DOT__peg_._2065 or 1624__SBML_DOT^SBML_DOT__peg_._73 | -
sedoheptulose-7-phosphate:D-glyceraldehyde-3-phosphate glyceronetransferase | Glyceraldehyde3-phosphate + Sedoheptulose7-phosphate <-> D-fructose-6-phosphate + D-Erythrose4-phosphate | cytosol | 2.2.1.2 | 1624__SBML_DOT^SBML_DOT__peg_._183 | -
ATP:2-dehydro-3-deoxy-D-gluconate 6-phosphotransferase | ATP + 2-keto-3-deoxygluconate <-> ADP + H+ + 2-Keto-3-deoxy-6-phosphogluconate | cytosol | 2.7.1.178, 2.7.1.45 | 1624__SBML_DOT^SBML_DOT__peg_._959 | -
ATP:(R)-glycerate 2-phosphotransferase | ATP + Glycerate <-> ADP + H+ + 2-Phospho-D-glycerate | cytosol | 2.7.1.-, 2.7.1.165, 2.7.1.31 | 1624__SBML_DOT^SBML_DOT__peg_._1572 | -
Deoxyribokinase | ADP + H+ + deoxyribose-5-phosphate <-> ATP + Thyminose | cytosol | 2.7.1.15 | 1624__SBML_DOT^SBML_DOT__peg_._1375 | -
beta-D-Glucose-6-phosphate:NADP+ 1-oxoreductase | NADP + beta-D-Glucose 6-phosphate <-> NADPH + H+ + 6-phospho-D-glucono-1-5-lactone | cytosol | 1.1.1.49 | 1624__SBML_DOT^SBML_DOT__peg_._1318 | -
6-Phospho-D-glucono-1,5-lactone lactonohydrolase | H2O + 6-phospho-D-glucono-1-5-lactone -> H+ + 6-Phospho-D-gluconate | cytosol | 3.1.1.31 | 1624__SBML_DOT^SBML_DOT__peg_._1120 | -
6-Phospho-D-gluconate:NADP+ 2-oxidoreductase (decarboxylating) | NADP + 6-Phospho-D-gluconate -> NADPH + CO2 + D-Ribulose5-phosphate | cytosol | 1.1.1.351, 1.1.1.44 | 1624__SBML_DOT^SBML_DOT__peg_._1082 | -

Genes: 1624__SBML_DOT^SBML_DOT__peg_._1375, 1624__SBML_DOT^SBML_DOT__peg_._959, 1624__SBML_DOT^SBML_DOT__peg_._334, 1624__SBML_DOT^SBML_DOT__peg_._481, 1624__SBML_DOT^SBML_DOT__peg_._1572, 1624__SBML_DOT^SBML_DOT__peg_._1120, 1624__SBML_DOT^SBML_DOT__peg_._183, 1624__SBML_DOT^SBML_DOT__peg_._1471, 1624__SBML_DOT^SBML_DOT__peg_._1676, 1624__SBML_DOT^SBML_DOT__peg_._1082, 1624__SBML_DOT^SBML_DOT__peg_._2065, 1624__SBML_DOT^SBML_DOT__peg_._73, 1624__SBML_DOT^SBML_DOT__peg_._290, 1624__SBML_DOT^SBML_DOT__peg_._1318, 1624__SBML_DOT^SBML_DOT__peg_._2407

Subsystem: Pentose phosphate pathway